Pathway: Pantothenate and CoA biosynthesis - Synechocystis sp. LKSZ1
KEGG pathway syns00770
Organism: Synechocystis sp. LKSZ1 (Prokaryotes > Bacteria > Cyanobacteriota > Synechocystis)
Projected from a reference pathway through KEGG orthologs, so not all of it need apply to this organism.
Only part of this genome's gene assignments is listed here.
Class: Metabolism > Metabolism of cofactors and vitamins

## Pantothenate biosynthesis, valine/L-aspartate => pantothenate (module M00119, partly present)
1) L-Valine <=> 3-Methyl-2-oxobutanoic acid. L-Valine + 2-Oxoglutarate <=> 3-Methyl-2-oxobutanoic acid + L-Glutamate (R01214, EC 2.6.1.42). Catalysed by branched-chain amino acid aminotransferase: OLK001_17780.
2) 3-Methyl-2-oxobutanoic acid => 2-Dehydropantoate. 5,10-Methylenetetrahydrofolate + 3-Methyl-2-oxobutanoic acid + H2O <=> Tetrahydrofolate + 2-Dehydropantoate (R01226, EC 2.1.2.11). Catalysed by 3-methyl-2-oxobutanoate hydroxymethyltransferase: panB (OLK001_13760).
3) 2-Dehydropantoate <=> (R)-Pantoate. Reaction R02472.
4) New starting compound: L-Aspartate => beta-Alanine. Reaction R00489.
5) (R)-Pantoate + beta-Alanine => Pantothenate. ATP + (R)-Pantoate + beta-Alanine <=> AMP + Diphosphate + Pantothenate (R02473, EC 6.3.2.1). Catalysed by pantoate ligase / CMP/dCMP kinase: panC (OLK001_09320).

## Further reactions
  Pyruvate => (S)-2-Acetolactate. (S)-2-Acetolactate + CO2 <=> 2 Pyruvate (R00226, EC 2.2.1.6). Catalysed by acetolactate synthase I/II/III large subunit: ilvG (OLK001_00850), ilvB (OLK001_20140); acetolactate synthase I/III small subunit: ilvN (OLK001_12230).
  (S)-2-Acetolactate => (R)-2,3-Dihydroxy-3-methylbutanoate. (R)-2,3-Dihydroxy-3-methylbutanoate + NADP+ <=> (S)-2-Acetolactate + NADPH + H+ (R04439, EC 1.1.1.86). Catalysed by ketol-acid reductoisomerase: ilvC (OLK001_14740).
  (R)-2,3-Dihydroxy-3-methylbutanoate => 3-Methyl-2-oxobutanoic acid. (R)-2,3-Dihydroxy-3-methylbutanoate <=> 3-Methyl-2-oxobutanoic acid + H2O (R04441, EC 4.2.1.9). Catalysed by dihydroxy-acid dehydratase: ilvD (OLK001_29720).

## Modules complete in this genome
  Valine/isoleucine biosynthesis, pyruvate => valine / 2-oxobutanoate => isoleucine (M00019)
